Pyruvate metabolism in Paenibacillus alvei DSM 29
Subsystem of AGORA 1.03 Paenibacillus alvei DSM 29, a genome-scale metabolic model of Paenibacillus alvei DSM 29. It holds 17 reactions and 26 genes.

- Aminoacetaldehyde + H2O + NAD+ <=> Glycine + 2 H+ + NADH in the cytosol. aldehyde dehydrogenase (aminoacetaldehyde, nad[c]), encoded by g.25496.CDS.56 or g.25496.CDS.514 or g.25496.CDS.41 or g.25496.CDS.5665 or g.25496.CDS.3229.
- acetate + ATP <=> Acetyl phosphate + ADP in the cytosol. acetate kinase (EC 2.7.2.1, 2.7.2.15), encoded by g.25496.CDS.2364.
- Acetyl-CoA + phosphate <=> Acetyl phosphate + CoA in the cytosol. phosphotransacetylase (EC 2.3.1.8), no gene assigned.
- D-Glyceraldehyde + H+ + NADH <=> Glycerol + NAD+ in the cytosol. alcohol dehydrogenase (glycerol) (EC 1.1.1.21, 1.1.1.72), encoded by g.25496.CDS.267 or g.25496.CDS.4900 or g.25496.CDS.2430 or g.25496.CDS.2826 or g.25496.CDS.4323.
- H2O + (R)-S-lactoylglutathionate(1-) => Reduced glutathione + H+ + (R)-lactate in the cytosol. Hydroxyacylglutathione Hydrolase (EC 3.1.2.6), encoded by g.25496.CDS.5950.
- (S)-lactate => acetaldehyde + Formate in the cytosol. S lactate acetaldehyde lyase formate forming, irreversible, encoded by g.25496.CDS.3594.
- acetaldehyde + CoA + NAD+ <=> Acetyl-CoA + H+ + NADH in the cytosol. acetaldehyde dehydrogenase (acetylating) (EC 1.2.1.10), encoded by g.25496.CDS.2430.
- Acetyl-CoA + Carboxybiotin-carboxyl-carrier protein => Holocarboxylase (biotin covalent bound to Lys residue of apoC) + Malonyl-CoA in the cytosol. Acetyl-CoA:carbon-dioxide ligase (ADP-forming), encoded by g.25496.CDS.6736 and g.25496.CDS.6503.
- Acetyl-CoA + CO2 + Reduced ferredoxin <=> CoA + Oxidized ferredoxin + H+ + pyruvate in the cytosol. Pyruvate-flavodoxin oxidoreductase (EC 1.2.7.-), encoded by g.25496.CDS.3612 or g.25496.CDS.3500 or g.25496.CDS.3500 or g.25496.CDS.3612.
- 2 Ferricytochrome c + (S)-lactate <=> 2 Ferrocytochrome C + 2 H+ + pyruvate in the cytosol. L-Lactate dehydrogenase, reversible, encoded by g.25496.CDS.5360.
- CoA + pyruvate => Acetyl-CoA + Formate in the cytosol. pyruvate formate lyase (EC 2.3.1.54), encoded by (g.25496.CDS.2696 or g.25496.CDS.4138) or (g.25496.CDS.4680 or g.25496.CDS.2595).
- (S)-lactate + Ubiquinone-8 => pyruvate + Ubiquinol-8 in the cytosol. L-Lactate dehydrogenase (ubiquinone) (EC 1.1.2.3), encoded by g.25496.CDS.5360.
- (S)-lactate + Menaquinone 8 => Menaquinol 8 + pyruvate in the cytosol. L-Lactate dehydrogenase (menaquinone) (EC 1.1.2.3), encoded by g.25496.CDS.5360.
- (S)-malate(2-) + NADP+ => CO2 + NADPH + pyruvate in the cytosol. Malic Enzyme (NADP) (EC 1.1.1.40), encoded by g.25496.CDS.3589.
- Dihydroxyacetone phosphate => methylglyoxal + phosphate in the cytosol. Methylglyoxal Synthase (EC 4.2.3.3), encoded by g.25496.CDS.2526.
- CO2 + H2O + Phosphoenolpyruvate => H+ + Oxaloacetate + phosphate in the cytosol. phosphoenolpyruvate carboxylase (EC 4.1.1.31), encoded by g.25496.CDS.1316.
- acetate + Diphosphate => Acetyl phosphate + phosphate in the cytosol. Pyrophosphate:acetate phosphotransferase, encoded by g.25496.CDS.1004.